AGORA2 Campylobacter jejuni subsp jejuni 2008 831, a genome-scale metabolic model of Campylobacter jejuni subsp jejuni 2008 831: subsystems with one or two reactions

Benzoate degradation
- 2-Hydroxymuconate <-> 4-Oxalocrotonate in the cytosol. 4-oxalocrotonate tautomerase (EC 5.3.2.6), encoded by CJE161_RS00840.
- 2-Carboxy-2,5-dihydro-5-oxofuran-2-acetate + H+ -> 5-Oxo-4,5-dihydrofuran-2-acetate + CO2 in the cytosol. 4-carboxymuconolactone decarboxylase (EC 4.1.1.44), encoded by WP_002854779.1.

Toluene degradation
- (Hydroxymethylphenyl)succinyl-CoA + NAD+ <-> Benzoylsuccinyl-CoA + H+ + NADH in the cytosol. (3S)-3-Hydroxyacyl-CoA:NAD+ oxidoreductase, encoded by WP_002891138.1.
- 4-Methylmuconolactone <-> 3-Methylmuconolactone in the cytosol. 4-Carboxymethyl-4-methylbut-2-en-1,4-olide methylmutase, encoded by WP_002852194.1.

Aminobenzoate degradation
- 4-hydroxybenzoate + H+ <-> CO2 + Phenol in the cytosol. 4 hydroxybenzoate carboxy lyase phenol forming, encoded by WP_002904918.1 or CJE161_RS05775.
- Benzamide + H2O -> benzoate + Ammonium in the cytosol. Acylamide aminohydrolase (EC 3.5.1.4), encoded by CJE161_RS02650.

Plant polysaccharide degradation
- Apigenin 7-O-beta-D-glucoside + UDP-apiose <-> Apigenin 7-O-[beta-D-apiosyl-(1->2)-beta-D-glucoside] + H+ + UDP in the cytosol. UDP-apiose:apigenin 7-O-beta-D-glucoside 2-O-beta-D-apiofuranosyltransferase, encoded by CJE161_RS07020.

Steroid metabolism
- Acetyl-CoA + cortisol <-> CoA + Hydrocortisone acetate in the cytosol. Acetyl-CoA:cortisol O-acetyltransferase, encoded by WP_002852612.1.
- 25(S)-trihydroxycoprostanoyl-CoA + NAD+ <-> 3a,7a-Dihydroxy-5b-24-oxocholestanoyl-CoA + H+ + NADH in the cytosol. 3alpha,7alpha,24-trihydroxy-5beta-cholestanoyl-CoA oxidoreductase (NAD), encoded by WP_002891138.1.

Nucleotide salvage pathway
- Adenine + 5-Phospho-alpha-D-ribose 1-diphosphate -> AMP + Diphosphate in the cytosol. Adenine Phosphoribosyltransferase (EC 2.4.2.7, 2.4.2.8), encoded by CJE161_RS01310 or WP_002859569.1.
- 5-Phospho-alpha-D-ribose 1-diphosphate + uracil -> Diphosphate + UMP in the cytosol. uracil phosphoribosyltransferase (EC 2.4.2.9), encoded by unknown gene and (CJE161_RS01905 or WP_002874417.1).

Transport, extracellular
- Benzamide [extracellular space] <-> Benzamide [periplasm]. Benzamide diffusion extracellular to periplasm, no gene assigned.

C5-branched dibasic acid metabolism
- (3S)-Citryl-CoA <-> Acetyl-CoA + H+ + Oxaloacetate in the cytosol. (3S)-citryl-CoA oxaloacetate-lyase (acetyl-CoA-forming), encoded by WP_002859925.1 or CJE161_RS05845.

Squalene and cholesterol synthesis
- (R)-5-Diphosphomevalonate + ATP -> ADP + CO2 + Isopentenyl diphosphate + phosphate in the cytosol. Diphosphomevalonate Decarboxylase, Cytosol, encoded by WP_002869651.1.
- Farnesyl diphosphate <-> alpha-Farnesene + Diphosphate in the cytosol. (2E,6E)-farnesyl-diphosphate diphosphate-lyase(alpha-farnesene-forming), encoded by WP_002851463.1 or CJE161_RS04810.

tRNA Charging
- L-Glutamyl-tRNA(Glu) + H+ + NADPH -> L-Glutamate 1-semialdehyde + NADP+ + tRNA (Glu) in the cytosol. glutamyl-tRNA reductase (EC 1.2.1.70), encoded by CJE161_RS03510 or WP_002904374.1.
- ATP + L-glutamate + tRNA (Glu) -> AMP + L-Glutamyl-tRNA(Glu) + Diphosphate in the cytosol. Glutamyl-tRNA synthetase (EC 6.1.1.17), encoded by CJE161_RS01895.

Taurine and hypotaurine metabolism
- L-cysteate(1-) + H+ -> CO2 + Taurine in the cytosol. 3-Sulfoalanine Carboxy-Lyase (EC 4.1.1.15, 4.1.1.29), encoded by WP_032599057.1 or CJE161_RS00660.
- L-arginine + Taurine <-> Ornithine + Taurocyamine in the cytosol. L-arginine:taurine amidinotransferase, encoded by WP_002874134.1 or CJE161_RS06435.

Histone phosphorylation
- Protein serine <-> [Protein]-D-serine in the cytosol. [Protein]-L-serine epimerase, encoded by CJE161_RS04900 or WP_002851499.1.
- ATP + Protein histidine -> ADP + H+ + Protein N-pros-phosphohistidine in the cytosol. ATP:protein-L-histidine N(pi)-phosphotransferase, encoded by CJE161_RS01560 or WP_002852136.1.

Limonene and pinene degradation
- cis-2-Methyl-5-isopropylhexa-2,5-dienal + H2O + NAD+ <-> cis-2-Methyl-5-isopropylhexa-2,5-dienoic acid + 2 H+ + NADH in the cytosol. cis-2-Methyl-5-isopropylhexa-2,5-dienal dehydrogenase, encoded by CJE161_RS07090 or WP_002890030.1.
- H2O + NAD+ + trans-2-Methyl-5-isopropylhexa-2,5-dienal <-> 2 H+ + NADH + trans-2-Methyl-5-isopropylhexa-2,5-dienoic acid in the cytosol. trans-2-Methyl-5-isopropylhexa-2,5-dienal dehydrogenase, encoded by WP_002890030.1 or CJE161_RS07090.

Naphthalene degradation
- 2-Methylnaphthalene + Fumarate -> Naphthyl-2-methyl-succinic acid in the cytosol. Spore photoproduct lyase (EC 4.1.99.-), encoded by WP_002852104.1.

Cyanoamino acid metabolism
- (Z)-Phenylacetaldehyde oxime <-> Benzyl cyanide + H2O in the cytosol. (Z)-phenylacetaldehyde-oxime hydro-lyase, encoded by CJE161_RS04100 or WP_002904313.1.

Oxidative phosphorylation
- H2O + Diphosphate -> H+ + 2 phosphate in the cytosol. Inorganic Diphosphatase (EC 3.6.1.1), encoded by CJE161_RS02790 or WP_002867724.1.

Carbon fixation in photosynthetic organisms
- H2O + Sedoheptulose 1,7-bisphosphate -> phosphate + Sedoheptulose 7-phosphate in the cytosol. Sedoheptulose 1,7-bisphosphate 1-phosphohydrolase, encoded by CJE161_RS05545.

Starch and sucrose metabolism
- 2 Sucrose <-> 1F-beta-D-Fructosylsucrose + D-glucose in the cytosol. Sucrose:sucrose 1F-beta-D-fructosyltransferase, encoded by WP_002890626.1 or CJE161_RS01795 or WP_002852389.1.

Isoquinoline alkaloid biosynthesis
- S-Adenosyl-L-methionine + Phospholipid olefinic fatty acid <-> S-Adenosyl-L-homocysteine + H+ + Phospholipid methylene fatty acid in the cytosol. S-Adenosyl-L-methionine:unsaturated-phospholipid methyltransferase, encoded by CJE161_RS06640.

Selenoamino acid metabolism
- ATP + H+ + selenate -> Adenylylselenate + Diphosphate in the cytosol. Selenate Adenylyltransferase (EC 2.7.7.4), encoded by WP_002881429.1.
- ATP + H2O + Selenide -> AMP + phosphate + Selenophosphate in the cytosol. Selenophosphate Synthase (EC 2.7.9.3), encoded by CJE161_RS04410.

Bile acid synthesis
- NAD+ + 5beta-cholestane-3alpha,7alpha,26-triol <-> H+ + NADH + 3alpha,7alpha-dihydroxy-5beta-cholestan-26-al in the cytosol. Alcohol Dehydrogenase Bile Acid Biosynthesis, encoded by WP_002890598.1 or CJE161_RS02065.